AGORA2 Escherichia coli DEC6B: Folate metabolism
Organism: Escherichia coli DEC6B
29 reactions and 32 genes.

1. 4-amino-4-deoxychorismate synthase (ADCS), EC 2.6.1.85
   chorismate + L-glutamine -> 4-amino-4-deoxychorismate + L-glutamate  (cytosol)
   Genes: 868161.3.2423_22.peg or 868161.3.4232_21.peg

2. 4-aminobenzoate synthase (ADCL), EC 4.1.3.38
   4-amino-4-deoxychorismate -> 4-Aminobenzoate + H+ + Pyruvate  (cytosol)
   Genes: 868161.3.1490.peg

3. dihydropteroate synthase (DHPS), EC 2.5.1.15
   2-Amino-4-hydroxy-6-hydroxymethyl-7,8-dihydropteridine + 4-Aminobenzoate -> Dihydropteroate + H2O  (cytosol)
   Genes: (WP_000764731.1 or ECDEC6B_RS05705) or WP_000445231.1

4. dihydrofolate synthase (DHFS), EC 6.3.2.12
   ATP + Dihydropteroate + L-glutamate -> ADP + 7,8-Dihydrofolate + H+ + phosphate  (cytosol)
   Genes: 868161.3.3187_11_19.peg

5. dihydrofolate reductase (DHFOR2), EC 1.5.1.3
   7,8-Dihydrofolate + NADP+ <-> Folate + NADPH  (cytosol)
   Genes: ECDEC6B_RS14240 or (ECDEC6B_RS22905 or WP_000624375.1)

6. Dihydrofolate Reductase (DHFR), EC 1.5.1.3
   7,8-Dihydrofolate + H+ + NADPH <-> NADP+ + 5,6,7,8-Tetrahydrofolate  (cytosol)
   Genes: 868161.3.117_12.peg

7. 5-Formyltetrahydrofolate:L-glutamate N-formiminotransferase (5MTHFGLUNFT)
   5-formyltetrahydrofolate(2-) + L-glutamate <-> H+ + N-Formyl-L-glutamate + 5,6,7,8-Tetrahydrofolate  (cytosol)
   Genes: ECDEC6B_RS05550 or WP_000004473.1

8. TetrahydrofolateL-glutamate gamma-ligase (ADP-forming) (FPGS_tm), EC 6.3.2.17
   ATP + L-glutamate + 5,6,7,8-Tetrahydrofolate -> ADP + H+ + phosphate + Tetrahydrofolyl-[Glu](2)  (cytosol)
   Genes: 868161.3.3187_11_19.peg

9. Glutamate formiminotransferase (EC 2.1.2.5) @ Glutamate formyltransferase (GLUFORT)
   5-Formiminotetrahydrofolate + L-glutamate <-> N-Formimidoyl-L-glutamate + H+ + 5,6,7,8-Tetrahydrofolate  (cytosol)
   Genes: WP_000004473.1 or ECDEC6B_RS05550

10. Glycine Cleavage System (GLYCL), EC 2.1.2.10
   Glycine + NAD+ + 5,6,7,8-Tetrahydrofolate -> CO2 + 5,10-Methylenetetrahydrofolate + NADH + Ammonium  (cytosol)
   Genes: ECDEC6B_RS09310 or WP_001028612.1

11. methylenetetrahydrofolate reductase NADPH2 (METFR), EC 1.5.1.20
   5-Methyltetrahydrofolate + NADP+ <-> 2 H+ + 5,10-Methylenetetrahydrofolate + NADPH  (cytosol)
   Genes: WP_000007523.1 or ECDEC6B_RS02335

12. Methylenetetrahydrofolate Dehydrogenase (NADP) (MTHFD), EC 1.5.1.5
   5,10-Methylenetetrahydrofolate + NADP+ <-> 5,10-Methenyltetrahydrofolate + NADPH  (cytosol)
   Genes: ECDEC6B_RS20430 and ECDEC6B_RS20430

13. aminomethyltransferase (FOMETR)
   5-formyltetrahydrofolate(2-) + H+ <-> H2O + 5,10-Methenyltetrahydrofolate  (cytosol)
   Genes: ECDEC6B_RS09310 or WP_001028612.1

14. Methenyltetrahydrofolate Cyclohydrolase (MTHFC), EC 3.5.4.9
   H2O + 5,10-Methenyltetrahydrofolate <-> 10-Formyltetrahydrofolate + H+  (cytosol)
   Genes: ECDEC6B_RS20430 and ECDEC6B_RS20430

15. Folylpolyglutamate Synthetase (10Fthf) (FPGS7), EC 6.3.2.17
   10-Formyltetrahydrofolate + ATP + 4 L-glutamate -> 10-formyltetrahydrofolate-[Glu](5) + ADP + 3 H2O + H+ + phosphate  (cytosol)
   Genes: ECDEC6B_RS09890 and ECDEC6B_RS09890

16. formyltetrahydrofolate deformylase (FTHFD), EC 3.5.1.10
   10-Formyltetrahydrofolate + H2O -> Formate + H+ + 5,6,7,8-Tetrahydrofolate  (cytosol)
   Genes: WP_000555857.1 or ECDEC6B_RS16245

17. rxn03005 (THFHL)
   N2-Formyl-N1-(5-phospho-D-ribosyl)glycinamide + 2 H+ + 5,6,7,8-Tetrahydrofolate <-> N1-(5-Phospho-D-ribosyl)glycinamide + H2O + 5,10-Methenyltetrahydrofolate  (cytosol)
   Genes: WP_001028612.1 or ECDEC6B_RS09310

18. dihydropteroate synthase (FOLD3), EC 2.5.1.15
   2-Amino-4-hydroxy-6-hydroxymethyl-7,8-dihydropteridine diphosphate + 4-Aminobenzoate -> Dihydropteroate + Diphosphate  (cytosol)
   Genes: 868161.3.4123.peg

19. alkaline phosphatase (Dihydroneopterin) (AKP1), EC 3.1.3.1
   7,8-dihydroneopterin 3-triphosphate(4-) + 3 H2O -> Dihydroneopterin + 2 H+ + 3 phosphate  (cytosol)
   Genes: WP_000814403.1 or ECDEC6B_RS21110

20. dihydroneopterin aldolase (DHNPA), EC 4.1.2.25
   Dihydroneopterin -> 2-Amino-4-hydroxy-6-hydroxymethyl-7,8-dihydropteridine + glycolaldehyde  (cytosol)
   Genes: 868161.3.3991_7.peg

21. 2-amino-4-hydroxy-6-hydroxymethyldihydropteridine diphosphokinase (HPPK), EC 2.7.6.3
   2-Amino-4-hydroxy-6-hydroxymethyl-7,8-dihydropteridine + ATP -> 2-Amino-4-hydroxy-6-hydroxymethyl-7,8-dihydropteridine diphosphate + AMP + H+  (cytosol)
   Genes: 868161.3.212.peg

22. Meso-diaminopimelate D-dehydrogenase (DAPMDH), EC 1.4.1.16
   meso-2,6-Diaminoheptanedioate + H2O + NADP+ <-> H+ + L-2-Amino-6-oxopimelate + NADPH + Ammonium  (cytosol)
   Genes: 868161.3.3709.peg

23. Dihydroneopterin triphosphate pyrophosphatase (DNTPPA), EC 3.6.1.-
   7,8-dihydroneopterin 3-triphosphate(4-) + H2O -> Dihydroneopterin monophosphate + H+ + Diphosphate  (cytosol)

24. Dihydroneopterin monophosphate dephosphorylase (DNMPPA), EC 3.6.1.-
   Dihydroneopterin monophosphate + H2O -> Dihydroneopterin + phosphate  (cytosol)

25. 5-Formethyltetrahydrofolate Cyclo-Ligase (FTHFCL), EC 6.3.3.2
   5-formyltetrahydrofolate(2-) + ATP -> ADP + 5,10-Methenyltetrahydrofolate + phosphate  (cytosol)
   Genes: ECDEC6B_RS07105 or WP_000192748.1

26. GTP 7, 8-8, 9-Dihydrolase (r0120), EC 3.5.4.16
   GTP + H2O -> Formamidopyrimidine nucleoside triphosphate  (cytosol)
   Genes: ECDEC6B_RS10760 or (WP_001065718.1 or ECDEC6B_RS03655)

27. Formamidopyrimidine Nucleoside Triphosphate 7, 8-8, 9-Dihydrolase (r0775), EC 3.5.4.16
   Formamidopyrimidine nucleoside triphosphate + H2O -> 2,5-Diaminopyrimidine nucleoside triphosphate + Formate + H+  (cytosol)
   Genes: ECDEC6B_RS10760 or (WP_001065718.1 or ECDEC6B_RS03655)

28. GTP 7, 8-8, 9-Dihydrolase (r0777), EC 3.5.4.16
   2,5-Diaminopyrimidine nucleoside triphosphate -> 2,5-Diamino-6-(5-triphosphoryl-3,4-trihydroxy-2-oxopentyl)- amino-4-oxopyrimidine  (cytosol)
   Genes: ECDEC6B_RS10760 or (ECDEC6B_RS03655 or WP_001065718.1)

29. 2-Amino-4-Hydroxy-6- (Erythro-1, 2, 3-Trihydroxypropyl) Dihydropteridine Triphosphate 7, 8-8, 9-Dihydrolase (r0708), EC 3.5.4.16
   7,8-dihydroneopterin 3-triphosphate(4-) + H2O -> 2,5-Diamino-6-(5-triphosphoryl-3,4-trihydroxy-2-oxopentyl)- amino-4-oxopyrimidine  (cytosol)
   Genes: ECDEC6B_RS10760 or (ECDEC6B_RS03655 or WP_001065718.1)

Genes: ECDEC6B_RS05550, WP_000004473.1, 868161.3.1490.peg, 868161.3.2423_22.peg, 868161.3.4232_21.peg, WP_000814403.1, ECDEC6B_RS21110, 868161.3.3709.peg, ECDEC6B_RS14240, ECDEC6B_RS22905, WP_000624375.1, 868161.3.117_12.peg, 868161.3.3187_11_19.peg, 868161.3.3991_7.peg, WP_000764731.1, ECDEC6B_RS05705, WP_000445231.1, 868161.3.4123.peg, ECDEC6B_RS09310, WP_001028612.1, ECDEC6B_RS09890, ECDEC6B_RS07105, WP_000192748.1, WP_000555857.1, ECDEC6B_RS16245, 868161.3.212.peg, WP_000007523.1, ECDEC6B_RS02335, ECDEC6B_RS20430, ECDEC6B_RS10760, WP_001065718.1, ECDEC6B_RS03655